Model Exported from COBRA Toolbox (segrelab/Prochlorococcus_Model): Transport
Organism: Prochlorococcus marinus subsp. pastoris str. CCMP1986
64 reactions and 50 genes.

1. Glycolate Transport
   Glycolate [cytoplasm] <=> Glycolate [extracellular]

2. 3_Phospho_D_glycerate Transport carboxysome
   3-Phospho-D-glycerate [unknownCompartment2] => 3-Phospho-D-glycerate [cytoplasm]

3. Ammonia Transport
   Ammonia [cytoplasm] <=> Ammonia [extracellular]
   Genes: COBRAProtein106 [PMM0263]

4. Biomass transport
   Biomass [cytoplasm] <=> Biomass [extracellular]

5. Cadaverine Release
   Cadaverine [cytoplasm] <=> Cadaverine [extracellular]

6. Cadmium diffusion
   Cadmium [cytoplasm] <=> Cadmium [extracellular]

7. Sodium/Calcium ion channel
   Ca2+ [cytoplasm] <=> Ca2+ [extracellular]
   Genes: COBRAProtein218 [PMM0568]

8. chloride ion channel
   Cl- [cytoplasm] <=> Cl- [extracellular]
   Genes: COBRAProtein562 [PMM1701]

9. CO2 Transport cytoplasm
   CO2 [cytoplasm] <=> CO2 [extracellular]

10. CO2 Transport carboxysome
   CO2 [unknownCompartment2] => CO2 [cytoplasm]

11. Cobalt ABC Transporter
   H2O [cytoplasm] + ATP [cytoplasm] + Cobalt ion [extracellular] <=> ADP [cytoplasm] + Orthophosphate [cytoplasm] + Cobalt ion [cytoplasm]
   Genes: COBRAProtein153 [PMM0392]

12. Copper ABC Transporter
   H2O [cytoplasm] + ATP [cytoplasm] + Copper [extracellular] <=> ADP [cytoplasm] + Orthophosphate [cytoplasm] + Copper [cytoplasm]
   Genes: COBRAProtein41 [PMM0131]

13. CO Transport
   CO [cytoplasm] <=> CO [extracellular]

14. Cyanate ABC Transporter
   H2O [cytoplasm] + ATP [cytoplasm] + Cyanate [extracellular] <=> ADP [cytoplasm] + Orthophosphate [cytoplasm] + Cyanate [cytoplasm]
   Genes: COBRAProtein147 [PMM0370] and COBRAProtein148 [PMM0371] and COBRAProtein149 [PMM0372]

15. D-Glucose Transporter
   D-Glucose [cytoplasm] <=> D-Glucose [extracellular]
   Genes: COBRAProtein447 [PMM1323]

16. D_Ribulose_1_5_bisphosphate Transport carboxysome
   D-Ribulose 1_5-bisphosphate [cytoplasm] => D-Ribulose 1_5-bisphosphate [unknownCompartment2]

17. fake diffusion
   Orthophosphate [cytoplasm] <=> Orthophosphate [extracellular]
   Genes: COBRAProtein257 [PMM0671] and COBRAProtein258 [PMM0672] and COBRAProtein259 [PMM0673] and COBRAProtein266 [PMM0710] and COBRAProtein269 [PMM0723] and COBRAProtein270 [PMM0724] and COBRAProtein271 [PMM0725]

18. Used for simulation of dark growth
   Glycogen [extracellular] <=> Glycogen [cytoplasm]

19. H2O Transport
   H2O [cytoplasm] <=> H2O [extracellular]

20. H2O Transport carboxysome
   H2O [cytoplasm] <=> H2O [unknownCompartment2]

21. Hydrogen sulfide Transport
   Hydrogen sulfide [cytoplasm] <=> Hydrogen sulfide [extracellular]

22. Bicarbonate Transport Carboxysome
   HCO3- [cytoplasm] <=> HCO3- [unknownCompartment2]
   Genes: COBRAProtein84 [PMM0213]

23. Bicarbonate Transport
   HCO3- [cytoplasm] <=> HCO3- [extracellular]
   Genes: COBRAProtein84 [PMM0213]

24. H Transport
   H+ [cytoplasm] <=> H+ [extracellular]

25. H Transport carboxysome
   H+ [cytoplasm] <=> H+ car [unknownCompartment2]

26. Iron ABC Transporter
   H2O [cytoplasm] + ATP [cytoplasm] + Fe2+ [extracellular] <=> ADP [cytoplasm] + Orthophosphate [cytoplasm] + Fe2+ [cytoplasm]
   Genes: COBRAProtein187 [PMM0489] and COBRAProtein298 [PMM0803] and COBRAProtein404 [PMM1164] and COBRAProtein299 [PMM0807]

27. Light Transport (no photodamage cost)
   Photon [extracellular] => Photon [cytoplasm]

28. Light Transport (includes photodamage cost)
   0.02 ATP [cytoplasm] + Photon [extracellular] => 0.02 ADP [cytoplasm] + 0.02 Orthophosphate [cytoplasm] + Photon [cytoplasm] Closed in the default model.

29. Magnesium ion channel
   Magnesium cation [cytoplasm] <=> Magnesium cation [extracellular]
   Genes: COBRAProtein532 [PMM1630]

30. Molybdenum diffusion
   Molybdenum [cytoplasm] <=> Molybdenum [extracellular]

31. O2 Transport
   Oxygen [cytoplasm] <=> O2 [extracellular]

32. Potassium ion channel
   K+ [cytoplasm] <=> K+ [extracellular]
   Genes: COBRAProtein29 [PMM0084] and COBRAProtein265 [PMM0704]

33. Selenate Transport
   Selenate [cytoplasm] <=> Selenate [extracellular]

34. Sodium ion channel
   Na+ [cytoplasm] <=> Na+ [extracellular]
   Genes: COBRAProtein218 [PMM0568] and COBRAProtein184 [PMM0472] and COBRAProtein519 [PMM1600] and COBRAProtein28 [PMM0083]

35. Spermine Release
   Spermine [cytoplasm] <=> Spermine [extracellular]

36. Strontium ion channel
   Strontium cation [cytoplasm] <=> Strontium cation [extracellular]

37. Sulfate Transport
   Sulfate [cytoplasm] <=> Sulfate [extracellular]
   Genes: COBRAProtein85 [PMM0214] and COBRAProtein253 [PMM0644]

38. Thiosulfate Transport
   Thiosulfate [extracellular] <=> Thiosulfate [cytoplasm]

39. Urea Exchange
   Urea [cytoplasm] <=> Urea [extracellular]
   Genes: COBRAProtein352 [PMM0970] and COBRAProtein353 [PMM0971] and COBRAProtein354 [PMM0972] and COBRAProtein355 [PMM0973] and COBRAProtein356 [PMM0974]

40. Zinc transporter
   Zn2+ [cytoplasm] <=> Zn2+ [extracellular]
   Genes: COBRAProtein234 [PMM0601] and COBRAProtein235 [PMM0602] and COBRAProtein236 [PMM0603] and COBRAProtein363 [PMM1029] and COBRAProtein364 [PMM1031] and COBRAProtein365 [PMM1032]

41. L_Alanine Transport
   L-Alanine [cytoplasm] <=> L-Alanine [extracellular]

42. L_Arginine Transport
   L-Arginine [cytoplasm] <=> L-Arginine [extracellular]

43. L_Asparagine Transport
   L-Asparagine [cytoplasm] <=> L-Asparagine [extracellular]

44. L_Aspartate Transport
   L-Aspartate [cytoplasm] <=> L-Aspartate [extracellular]

45. L_Cystine Transport
   L-Cystine [cytoplasm] <=> L-Cystine [extracellular]

46. L_Glutamate Transport
   L-Glutamate [cytoplasm] <=> L-Glutamate [extracellular]
   Genes: COBRAProtein248 [PMM0628]

47. L_Glutamine Transport
   L-Glutamine [cytoplasm] <=> L-Glutamine [extracellular]

48. Glycine Transport
   Glycine [cytoplasm] <=> Glycine [extracellular]

49. L_Histidine Transport
   L-Histidine [cytoplasm] <=> L-Histidine [extracellular]

50. L_Isoleucine Transport
   L-Isoleucine [cytoplasm] <=> L-Isoleucine [extracellular]

51. L_Leucine Transport
   L-Leucine [cytoplasm] <=> L-Leucine [extracellular]

52. L_Lysine Transport
   L-Lysine [cytoplasm] <=> L-Lysine [extracellular]

53. L_Methionine Transport
   L-Methionine [cytoplasm] <=> L-Methionine [extracellular]

54. L_Phenylalanine Transport
   L-Phenylalanine [cytoplasm] <=> L-Phenylalanine [extracellular]

55. L_Proline Transport
   L-Proline [cytoplasm] <=> L-Proline [extracellular]

56. L_Serine Transport
   L-Serine [cytoplasm] <=> L-Serine [extracellular]

57. L_Threonine Transport
   L-Threonine [cytoplasm] <=> L-Threonine [extracellular]

58. L_Tryptophan Transport
   L-Tryptophan [cytoplasm] <=> L-Tryptophan [extracellular]

59. L_Tyrosine Transport
   L-Tyrosine [cytoplasm] <=> L-Tyrosine [extracellular]

60. L_Valine Transport
   L-Valine [cytoplasm] <=> L-Valine [extracellular]

61. Phospholipid transport
   sn-Glycerol 3-phosphate [extracellular] <=> sn-Glycerol 3-phosphate [cytoplasm]
   Genes: COBRAProtein117 [PMM0289] and COBRAProtein448 [PMM1324] and COBRAProtein118 [PMM0290]

62. Biotin transport
   Biotin [cytoplasm] <=> Biotin [extracellular]
   Genes: COBRAProtein333 [PMM0914] and COBRAProtein153 [PMM0392] and COBRAProtein38 [PMM0125] and COBRAProtein256 [PMM0666]

63. Lipopolysaccharide transport
   Lipid A disaccharide [cytoplasm] <=> Lipid A disaccharide [extracellular]
   Genes: COBRAProtein464 [PMM1386] and COBRAProtein279 [PMM0764]

64. Phosphonate transport
   Phosphonate [cytoplasm] <=> Phosphonate [extracellular]
   Genes: COBRAProtein257 [PMM0671] and COBRAProtein258 [PMM0672] and COBRAProtein259 [PMM0673] and COBRAProtein268 [PMM0717]

Genes: COBRAProtein106, COBRAProtein218, COBRAProtein562, COBRAProtein153, COBRAProtein41, COBRAProtein147, COBRAProtein148, COBRAProtein149, COBRAProtein447, COBRAProtein257, COBRAProtein258, COBRAProtein259, COBRAProtein266, COBRAProtein269, COBRAProtein270, COBRAProtein271, COBRAProtein84, COBRAProtein187, COBRAProtein298, COBRAProtein404, COBRAProtein299, COBRAProtein532, COBRAProtein29, COBRAProtein265, COBRAProtein184, COBRAProtein519, COBRAProtein28, COBRAProtein85, COBRAProtein253, COBRAProtein352, COBRAProtein353, COBRAProtein354, COBRAProtein355, COBRAProtein356, COBRAProtein234, COBRAProtein235, COBRAProtein236, COBRAProtein363, COBRAProtein364, COBRAProtein365, COBRAProtein248, COBRAProtein117, COBRAProtein448, COBRAProtein118, COBRAProtein333, COBRAProtein38, COBRAProtein256, COBRAProtein464, COBRAProtein279, COBRAProtein268